One subsystem of Escherichia coli str. K-12 substr. MG1655 (brsynth/rpExtractSink), a genome-scale metabolic model of Escherichia coli K-12: 3 reactions and 4 genes.
The model file names no subsystems; reactions are grouped by the subsystem or pathway that their identifiers have in BiGG, VMH, KEGG or MetaCyc, so a group may be only a fragment of its pathway.

reaction | equation | compartment | EC | gene rule | PMID
RABC253CB | H(+) + 2 glyoxylate => CO2 + 2-hydroxy-3-oxopropanoate | cytoplasm | 4.1.1.47 | GCL_ECOLI | -
REF2EC274 | D-glycerate + NAD(+) <=> H(+) + NADH + 2-hydroxy-3-oxopropanoate | cytoplasm | 1.1.1.60 | GARR_ECOLI or GLXR_ECOLI | -
RE5F8030E | D-glycerate + ATP => H(+) + 2-phospho-D-glycerate + ADP | cytoplasm | 2.7.1.165, 2.7.1.31 | GLXK1_ECOLI | -

Genes: GCL_ECOLI, GLXK1_ECOLI, GARR_ECOLI, GLXR_ECOLI

Subsystem: metacyc:glycolate and glyoxylate degradation I